Prevotella_12 (cgj-tang/MAMBO_MCMC_run): Fructose and mannose metabolism
Organism: an organism or community that the file does not name
7 reactions and 7 genes.
The model file names no subsystems; reactions are grouped by the subsystem or pathway that their identifiers have in BiGG, VMH, KEGG or MetaCyc, so a group may be only a fragment of its pathway.

1. GDP-L-fucose:NADP+ 4-oxidoreductase (3,5-epimerizing), EC 1.1.1.271
   NADP + GDP-L-fucose <=> NADPH + H+ + GDP-4-dehydro-D-rhamnose  (cytosol_0)
   Genes: kb|g.2466.peg.1917

2. D-Fructose 1-phosphate D-glyceraldehyde-3-phosphate-lyase, EC 4.1.2.13
   D-fructose-1-phosphate <=> Glycerone-phosphate + D-Glyceraldehyde  (cytosol_0)
   Genes: kb|g.2466.peg.708

3. L-Rhamnulose-1-phosphate lactaldehyde-lyase, EC 4.1.2.19
   L-Rhamnulose 1-phosphate <=> Glycerone-phosphate + L-Lactaldehyde  (cytosol_0)
   Genes: kb|g.2466.peg.1712

4. L-Rhamnose ketol-isomerase, EC 5.3.1.14
   L-Rhamnose <=> L-Rhamnulose  (cytosol_0)
   Genes: kb|g.2466.peg.1729

5. ATP:L-rhamnulose 1-phosphotransferase, EC 2.7.1.5
   ATP + L-Rhamnulose <=> ADP + L-Rhamnulose 1-phosphate  (cytosol_0)
   Genes: kb|g.2466.peg.1826

6. D-Mannose 6-phosphate 1,6-phosphomutase, EC 5.4.2.8
   D-mannose-6-phosphate <=> D-Mannose1-phosphate  (cytosol_0)
   Genes: kb|g.2466.peg.824

7. GDP:D-mannose-1-phosphate guanylyltransferase, EC 2.7.7.22
   GDP + D-Mannose1-phosphate <=> Phosphate + H+ + GDP-mannose  (cytosol_0)
   Genes: kb|g.2466.peg.783

Genes: kb|g.2466.peg.1917, kb|g.2466.peg.783, kb|g.2466.peg.1826, kb|g.2466.peg.708, kb|g.2466.peg.1729, kb|g.2466.peg.824, kb|g.2466.peg.1712